De Novo Triacylglycerol Biosynthesis TG(15:0/16:0/18:0) (SMP0064773, PW065783)

Organism: Mus musculus
Category: Metabolic

Reactions and transport
1. NADH + Dihydroxyacetone phosphate + Hydrogen Ion => NAD + Glycerol 3-phosphate; enzyme: Glycerol-3-phosphate dehydrogenase [NAD(+)], cytoplasmic (Gpd1)
2. Pentadecanoyl-CoA + Glycerol 3-phosphate => Coenzyme A + LPA(15:0/0:0); enzyme: Glycerol-3-phosphate acyltransferase 1, mitochondrial (Gpam)
3. Transport: LPA(15:0/0:0) [Mitochondrial Outer Membrane] => LPA(15:0/0:0) [Endoplasmic Reticulum Membrane]
4. Palmityl-CoA + LPA(15:0/0:0) => Coenzyme A + PA(15:0/16:0); enzyme: 1-acyl-sn-glycerol-3-phosphate acyltransferase beta (Agpat2)
5. Water + PA(15:0/16:0) => DG(15:0/16:0/0:0) + Phosphate; enzyme: Phosphatidate phosphatase LPIN1 (Lpin1)
6. DG(15:0/16:0/0:0) + Stearoyl-CoA => Coenzyme A + TG(15:0/16:0/18:0); enzyme: Diacylglycerol O-acyltransferase 1 (Dgat1)

Linked pathways
Glycolysis via Dihydroxyacetone phosphate

Proteins
Diacylglycerol O-acyltransferase 1 (Dgat1, Q9Z2A7); Glycerol-3-phosphate acyltransferase 1, mitochondrial (Gpam, Q61586); Phosphatidate phosphatase LPIN1 (Lpin1, Q91ZP3); 1-acyl-sn-glycerol-3-phosphate acyltransferase beta (Agpat2, Q8K3K7); Glycerol-3-phosphate dehydrogenase [NAD(+)], cytoplasmic (Gpd1, P13707)

Metabolites
Coenzyme A; DG(15:0/16:0/0:0); Dihydroxyacetone phosphate; Glycerol 3-phosphate; Hydrogen Ion; LPA(15:0/0:0); NAD; NADH; PA(15:0/16:0); Palmityl-CoA; Pentadecanoyl-CoA; Phosphate; Stearoyl-CoA; TG(15:0/16:0/18:0); Water

Description
A triglyceride (TG, triacylglycerol, TAG, or triacylglyceride) is an ester derived from glycerol and three fatty acids. Triglycerides are the main constituents of body fat in humans and other animals, as well as vegetable fat. They are also present in the blood to enable the bidirectional transference of adipose fat and blood glucose from the liver, and are a major component of human skin oils (Wikipedia). De novo biosynthesis of triglycerides is also known as the phosphatidic acid pathway, and it is mainly associated with the liver and adipose tissue. All membrane-localized enzymes are coloured dark green in the image. First, dihydroxyacetone phosphate (or glycerone phosphate) from glycolysis is used by the cytosolic enzyme glycerol-3-phosphate dehydrogenase [NAD(+)] to synthesize sn-glycerol 3-phosphate. Second, the mitochondrial outer membrane enzyme glycerol-3-phosphate acyltransferase esterifies an acyl-group to the sn-1 position of sn-glycerol 3-phosphate to form 1-acyl-sn-glycerol 3-phosphate (lysophosphatidic acid or LPA). The next three steps are localized to the endoplasmic reticulum membrane. The enzyme 1-acyl-sn-glycerol-3-phosphate acyltransferase converts LPA into phosphatidic acid (1,2-diacyl-sn-glycerol 3-phosphate) by esterifying an acyl-group to the sn-2 position of the glycerol backbone. Next, magnesium-dependent phosphatidate phosphatase catalyzes the conversion of phosphatidic acid into diacylglycerol. Last, the enzyme diacylglycerol O-acyltransferase synthesizes triacylglycerol from diacylglycerol and a fatty acyl-CoA.